Benzoate degradation in Legionella pneumophila subsp. pneumophila (strain Philadelphia 1 / ATCC 33152 / DSM 7513)
Subsystem of Path2Models BMID000000142464, a genome-scale metabolic model of Legionella pneumophila subsp. pneumophila (strain Philadelphia 1 / ATCC 33152 / DSM 7513). It holds 4 reactions and 7 genes.
The model assigns no subsystems; reactions are grouped by the KEGG pathway of their KEGG reaction, so a group may be only a fragment of its pathway. Arrows are two-way because the pipeline did not curate directions.

1. (S)-3-Hydroxybutanoyl-CoA hydro-lyase, EC 4.2.1.-, 4.2.1.116, 4.2.1.17, 4.2.1.55
   H2O + crotonoyl-CoA(4-) <=> (S)-3-hydroxybutanoyl-CoA(4-)  (intracellular)
   Genes: LPE509_01600 or LPE509_02343

2. (S)-3-Hydroxybutanoyl-CoA:NADP+ oxidoreductase, EC 1.1.1.157, 1.1.1.35
   H(+) + acetoacetyl-CoA(4-) + NADPH <=> (S)-3-hydroxybutanoyl-CoA(4-) + NADP(+)  (intracellular)
   Genes: LPE509_01245 or LPE509_01600 or LPE509_01851

3. Acetyl-CoA:acetyl-CoA C-acetyltransferase, EC 2.3.1.16, 2.3.1.9
   CoA + acetoacetyl-CoA(4-) <=> 2 acetyl-CoA(4-)  (intracellular)
   Genes: LPE509_01362 or LPE509_01599

4. 4-hydroxy-2-oxopentanoate pyruvate-lyase (acetaldehyde-forming), EC 4.1.3.39
   pyruvate + acetaldehyde <=> 4-hydroxy-2-oxopentanoate  (intracellular)
   Genes: LPE509_00348

Genes: LPE509_01600, LPE509_02343, LPE509_01362, LPE509_01599, LPE509_00348, LPE509_01245, LPE509_01851